Pathway: Vancomycin resistance - Sphingomonas sp. So64.6b
KEGG pathway spso01502
Organism: Sphingomonas sp. So64.6b (Prokaryotes > Bacteria > Alphaproteobacteria > Sphingomonas)
Genes are placed on KEGG's reference pathway by orthology. The organism may not use every step.
Only part of this genome's gene assignments is listed here.
Class: Human Diseases > Drug resistance: antimicrobial

Genes:
alr (G4G27_02800): alanine racemase [K01775; EC 5.1.1.1]
murG (G4G27_03150): UDP-N-acetylglucosamine--N-acetylmuramyl-(pentapeptide) pyrophosphoryl-undecaprenol N-acetylglucosamine transferase [K02563; EC 2.4.1.227]
